B_bin.2 (SizheQiu/OralMicroIX): Glutamate metabolism
Organism: an organism or community that the file does not name
6 reactions and 6 genes.
The model file names no subsystems; reactions are grouped by the subsystem or pathway that their identifiers have in BiGG, VMH, KEGG or MetaCyc, so a group may be only a fragment of its pathway.

1. Glutamine synthetase, EC 6.3.1.2
   ATP + L-Glutamate + Ammonium -> ADP + L-Glutamine + H+ + Phosphate  (cytosol)
   Genes: k141_541658_length_53194_cov_11_0000_34
   Rhea 16169, 16170; KEGG R00253; MetaNetX MNXR100024

2. Glutaminase, EC 1.4.1.13, 1.4.7.1, 3.5.1.2, 3.5.1.38, 4.3.3.6, 6.3.4.2, 6.3.5.2, 6.3.5.4, 6.3.5.5
   L-Glutamine + H2O -> L-Glutamate + Ammonium  (cytosol)
   Genes: k141_1312539_length_10851_cov_8_9836_9 or k141_141924_length_29819_cov_10_2272_26 or k141_2491307_length_1667_cov_6_6533_2
   Rhea 15889, 15890; KEGG R00256; MetaNetX MNXR100030

3. Glutamate dehydrogenase  NAD, EC 1.4.1.2, 1.4.1.3, 1.4.1.4
   L-Glutamate + H2O + NAD+ <-> 2-Oxoglutarate + H+ + NADH + Ammonium  (cytosol)
   Genes: k141_2590812_length_8627_cov_9_0000_2
   Rhea 15133, 15134; KEGG R00243; MetaNetX MNXR100085

4. Glutamate dehydrogenase (NADP), EC 1.4.1.13, 1.4.1.3, 1.4.1.4
   L-Glutamate + H2O + NADP+ <-> 2-Oxoglutarate + H+ + NADPH + Ammonium  (cytosol)
   Genes: k141_2590812_length_8627_cov_9_0000_2
   Rhea 11612, 11613; KEGG R00248; MetaNetX MNXR100086

5. Glutamate synthase  NADH2, EC 1.4.1.14
   2-Oxoglutarate + L-Glutamine + H+ + NADH -> 2 L-Glutamate + NAD+  (cytosol)
   Genes: k141_141924_length_29819_cov_10_2272_26 or k141_3706240_length_15513_cov_9_0000_2
   Rhea 13753, 13754; KEGG R00093; MetaNetX MNXR100289

6. Glutamate synthase (NADPH), EC 1.4.1.13
   2-Oxoglutarate + L-Glutamine + H+ + NADPH -> 2 L-Glutamate + NADP+  (cytosol)
   Genes: k141_141924_length_29819_cov_10_2272_26 or k141_3706240_length_15513_cov_9_0000_2
   Rhea 15501, 15502; KEGG R00114; MetaNetX MNXR100291